One subsystem of SRR9206014.asm1 (Gibbons-Lab/2021_microbiome_course_data), a genome-scale metabolic model of an organism or community that the file does not name: 14 reactions and 18 genes.
The model file names no subsystems; reactions are grouped by the subsystem or pathway that their identifiers have in BiGG, VMH, KEGG or MetaCyc, so a group may be only a fragment of its pathway.

- 4-Hydroxy-L-threonine <=> Glycolaldehyde + Glycine in the cytosol. 4-hydroxy-L-threonine aldolase, no gene assigned.
- L-Serine + 5,6,7,8-Tetrahydrofolate <=> Glycine + H2O + 5,10-Methylenetetrahydrofolate in the cytosol. Glycine hydroxymethyltransferase, reversible (EC 2.1.2.1), encoded by k141_42_458 or k141_48_69.
- Acetyl-CoA + Glycine <=> L-2-Amino-3-oxobutanoate + CoA in the cytosol. Glycine C-acetyltransferase (EC 2.3.1.29, 2.3.1.37), encoded by k141_12_123 or k141_42_295.
- (S)-2-Hydroxyglutarate + NAD+ <=> 2-Oxoglutarate + H+ + NADH in the cytosol. (S)-alpha-hydroxyglutarate dehydrogenase (EC 1.1.1.272, 1.1.1.399), encoded by k141_16_169.
- NADP+ + D-Serine <=> 2-Aminomalonate semialdehyde + H+ + NADPH in the cytosol. D-serine dehydrogenase, encoded by k141_10_30.
- NADP+ + L-Serine <=> 2-Aminomalonate semialdehyde + H+ + NADPH in the cytosol. L-serine dehydrogenase (EC 1.1.1.276), encoded by k141_10_30.
- L-Aspartate 4-semialdehyde + H+ + NADH => L-Homoserine + NAD+ in the cytosol. Homoserine dehydrogenase  NADH   irreversible (EC 1.1.1.3), encoded by k141_23_86.
- 3-Phospho-D-glycerate + NAD+ => 3-Phosphohydroxypyruvate + H+ + NADH in the cytosol. Phosphoglycerate dehydrogenase (EC 1.1.1.95), encoded by k141_16_169 or k141_16_33 or k141_39_13 or k141_52_323.
- 3-Phosphohydroxypyruvate + L-Glutamate => 2-Oxoglutarate + O-Phospho-L-serine in the cytosol. Phosphoserine transaminase (EC 2.6.1.52), encoded by k141_16_34 or k141_26_116.
- H2O + O-Phospho-L-serine => Phosphate + L-Serine in the cytosol. Phosphoserine phosphatase (L-serine) (EC 3.1.3.3), encoded by k141_42_370.
- L-Serine => Ammonium + Pyruvate in the cytosol. L-serine deaminase (EC 4.3.1.15, 4.3.1.17, 4.3.1.19), encoded by k141_52_43.
- H2O + O-Phospho-L-serine => Phosphate + L-Serine in the periplasm. Phospho-L-serine phosphatase (periplasmic) (EC 3.1.3.3), encoded by k141_25_8.
- D-Serine => Ammonium + Pyruvate in the cytosol. D-serine deaminase (EC 4.3.1.18), encoded by k141_52_43.
- NAD+ + L-Threonine => L-2-Amino-3-oxobutanoate + H+ + NADH in the cytosol. L-threonine dehydrogenase (EC 1.1.1.103), encoded by k141_12_122 or k141_23_428 or k141_52_106.

Genes: k141_16_169, k141_10_30, k141_42_458, k141_48_69, k141_12_123, k141_42_295, k141_23_86, k141_16_33, k141_39_13, k141_52_323, k141_16_34, k141_26_116, k141_42_370, k141_25_8, k141_52_43, k141_12_122, k141_23_428, k141_52_106

Subsystem: Glycine and Serine Metabolism